One subsystem of Gut microbiome atlas model msp_0905c, a genome-scale metabolic model of Treponema succinifaciens (metagenomic species pangenome msp_0905c): 8 reactions.
The model file names no subsystems; reactions are grouped by the subsystem or pathway that their identifiers have in BiGG, VMH, KEGG or MetaCyc, so a group may be only a fragment of its pathway.

- NADH + H+ + D-Glyceraldehyde -> NAD + Glycerol in the cytosol. Glycerol:NAD+ oxidoreductase (EC 1.1.1.1, 1.1.1.2, 1.1.1.21, 1.1.1.72), no gene assigned.
- NADPH + H+ + D-Glyceraldehyde -> NADP + Glycerol in the cytosol. Glycerol:NADP+ oxidoreductase (EC 1.1.1.1, 1.1.1.2, 1.1.1.21, 1.1.1.72), no gene assigned.
- H2O + Glyceride -> Carboxylic acid + H+ + Glycerol in the cytosol. Glycerol-ester acylhydrolase (EC 3.1.1.23, 3.1.1.79), no gene assigned.
- NADH + H+ + 3-Hydroxypropanal -> NAD + 1,3-Propanediol in the cytosol. propane-1,3-diol:NAD+ 1-oxidoreductase (EC 1.1.1.202), no gene assigned.
- Glycerol-3-phosphate + Acyl-CoA -> CoA + 1-Acyl-sn-glycerol 3-phosphate in the cytosol. acyl-CoA:sn-glycerol-3-phosphate 1-O-acyltransferase (EC 2.3.1.15), no gene assigned.
- 1-Acyl-sn-glycerol 3-phosphate + Acyl-CoA -> CoA + 1,2-diacyl-sn-glycerol 3-phosphate in the cytosol. 1-acylglycerol-3-phosphate O-acyltransferase (EC 2.3.1.51), no gene assigned.
- ATP + 1,2-Diacyl-sn-glycerol -> ADP + 1,2-diacyl-sn-glycerol 3-phosphate in the cytosol. ATP:1,2-diacylglycerol 3-phosphotransferase (EC 2.7.1.107), no gene assigned.
- UDP-glucose + 1,2-Diacyl-sn-glycerol <-> UDP + Glcbeta1->3acyl2Gro in the cytosol. UDPglucose:1,2-diacylglycerol 3-D-glucosyltransferase (EC 2.4.1.157), no gene assigned.

Subsystem: Glycerolipid metabolism